Organism: Saccharomyces cerevisiae
Category: Metabolite Pathway / Metabolic

Description:
The biosynthesis of cardiolipin (CL) begins in the endoplasmic reticulum. Glycerone phosphate interacts with an NADPH resulting in the release of NADP and glycerol 3-phosphate. Glycerol 3-phosphate reacts with glycerol-3-phosphate O-acyltransferase resulting in the release of 1-acyl-sn-glycerol 3-phosphate (lysophosphatidic acid or LysoPA). The resulting compound reacts with an acyl-CoA via lysophosphatidate acyltransferase, resulting in the release of a phosphatidic acid (PA or 1,2-diacyl-sn-glycerol 3-phosphate). Phosphatidic acid is transported to the mitochondrial outer membrane. Once in, it gets transported into the mitochondrial inner membrane. The phosphatidic acid reacts with cytidine triphosphate through a phosphatidate cytidyltransferase resulting in the release of a CDP-diacylglycerol (CDP-DG). The resulting compound reacts with a glycerol 3-phosphate through a CDP-diacylglycerol-glycerol-3-phosphate 3-phosphatidyltransferase resulting in the release of cytidine monophosphate and phosphatidylglycerophosphate (PGP). PGP reacts with phosphatidylglycerophosphatase GEP4 resulting in the release of phosphatidylglycerol (PG). PG reacts with a CDP-DG through a cardiolipin synthase resulting in the release of CL and cytidine monophosphate. Cardiolipin remodelling begins with the removal of an acyl chain to form 1-monolysocardiolipin (1-MLCL) via the lipase Cld1p. This is followed by the enzyme Taz1p transferring an acyl chain from a phospholipid (e.g. phosphatidylcholine) to reform cardiolipin.

Steps:
1. Hydrogen Ion + Glycerone phosphate + NADPH => NADP + Glycerol 3-phosphate
2. (2E)-Hexadecenoyl-CoA + Glycerol 3-phosphate => Coenzyme A + 1-palmitoylglycerol 3-phosphate; enzyme: Glycerol-3-phosphate O-acyltransferase (GPT2, SCT1)
3. Palmityl-CoA + 1-palmitoylglycerol 3-phosphate => Coenzyme A + PA(10:0/16:1(9Z)); enzyme: oleoyl-CoA: lysophosphatidate acyltransferase (LOA1, ALE1, TGL4, SLC1, TGL5)
4. Transport: PA(10:0/16:1(9Z)) [Mitochondrial Outer Membrane] => PA(10:0/16:1(9Z)) [Inner Membrane]; transporter: Ups1/Mdm35p heterodimer (UPS1, MDM35)
5. Transport: PA(10:0/16:1(9Z)) [Endoplasmic Reticulum] => PA(10:0/16:1(9Z)) [Mitochondrial Outer Membrane]; transporter: ERMES COMPLEX (MMM1, MDM12, MDM10, MDM34)
6. PA(10:0/16:1(9Z)) + Cytidine triphosphate + Hydrogen Ion => CDP-DG(10:0/16:1(9Z)) + Pyrophosphate; enzyme: Phosphatidate cytidylyltransferase (CDS1, TAM41); EC 2.7.7.41
7. CDP-DG(10:0/16:1(9Z)) + Glycerol 3-phosphate => Cytidine monophosphate + PGP(16:0/16:0) + Hydrogen Ion; enzyme: CDP-diacylglycerol--glycerol-3-phosphate 3-phosphatidyltransferase (PGS1); EC 2.7.8.5
8. Water + PGP(16:0/16:0) => PG(16:0/16:0) + Phosphate; enzyme: Phosphatidylglycerophosphatase GEP4, mitochondrial (GEP4); EC 3.1.3.27
9. PG(16:0/16:0) + CDP-DG(18:0/26:1(9Z)) => Cytidine monophosphate + Hydrogen Ion + CL(10:0/16:1(9Z)/18:0/26:1(9Z)); enzyme: Cardiolipin synthase (CMP-forming) (CRD1); EC 2.7.8.41
10. CL(10:0/16:1(9Z)/18:0/26:1(9Z)) => CL(10:0/16:1(9Z)/18:0/26:1(9Z)) (the change is not specified)
11. CL(10:0/16:1(9Z)/18:0/26:1(9Z)) => 1-MLCL(0:0/10:0/16:1(9Z)/18:0); enzyme: lipase Cldp1 (CENPK1137D_3078)
12. 1-MLCL(0:0/10:0/16:1(9Z)/18:0) => 2-MLCL(10:0/16:1(9Z)/18:0/0:0)
13. 2-MLCL(10:0/16:1(9Z)/18:0/0:0) => 2-MLCL(10:0/16:1(9Z)/18:0/0:0) (the change is not specified)
14. 2-MLCL(10:0/16:1(9Z)/18:0/0:0) => CL(10:0/16:1(9Z)/18:0/26:1(9Z)); enzyme: transacylase Taz1p (CENPK1137D_1833)

Proteins:
Glycerol-3-phosphate O-acyltransferase 2 (GPT2, P36148); Glycerol-3-phosphate O-acyltransferase 1 (SCT1, P32784); acyl-CoA:lyso-phospholipid acyltransferase (ALE1, Q08548); Probable 1-acyl-sn-glycerol-3-phosphate acyltransferase (SLC1, P33333); Lipase 4 (TGL4, P36165); Lysophosphatidic acid:oleoyl-CoA acyltransferase 1 (LOA1, Q06508); Lipase 5 (TGL5, Q12043); CDP-diacylglycerol--glycerol-3-phosphate 3-phosphatidyltransferase (PGS1, P25578); Phosphatidate cytidylyltransferase, mitochondrial (TAM41, P53230); Phosphatidylglycerophosphatase GEP4, mitochondrial (GEP4, P38812); Protein UPS1, mitochondrial (UPS1, Q05776); Mitochondrial distribution and morphology protein 34 (MDM34, P53083); Phosphatidate cytidylyltransferase (CDS1, P38221); Mitochondrial distribution and morphology protein 35 (MDM35, O60200); Maintenance of mitochondrial morphology protein 1 (MMM1, P41800); Mitochondrial distribution and morphology protein 10 (MDM10, P18409); Mitochondrial distribution and morphology protein 12 (MDM12, Q92328); Cardiolipin synthase (CMP-forming) (CRD1, Q07560); lipase Cldp1 (CENPK1137D_3078, N1P9W4); transacylase Taz1p (CENPK1137D_1833, N1NWI7)

Metabolites:
(2E)-Hexadecenoyl-CoA; 1-MLCL(0:0/10:0/16:1(9Z)/18:0); 1-palmitoylglycerol 3-phosphate; 2-MLCL(10:0/16:1(9Z)/18:0/0:0); CDP-DG(10:0/16:1(9Z)); CDP-DG(18:0/26:1(9Z)); CL(10:0/16:1(9Z)/18:0/26:1(9Z)); Coenzyme A; Cytidine monophosphate; Cytidine triphosphate; Glycerol 3-phosphate; Glycerone phosphate; Hydrogen Ion; NADP; NADPH; PA(10:0/16:1(9Z)); PG(16:0/16:0); PGP(16:0/16:0); Palmityl-CoA; Phosphate; Pyrophosphate; Water

References:
PMID 8196651, PMID 7961476, PMID 15210723, PMID 7476212, PMID 8789261, PMID 9169874, PMID 11544256, PMID 8196765, PMID 24374639, PMID 7608137, PMID 1332308, PMID 8972579, PMID 8203164

Pathway: Cardiolipin Biosynthesis CL(10:0/16:1(9Z)/18:0/26:1(9Z)) (SMP0004725, PW005523)